EMBL GEMs Bacillus massiliosenegalensis JC6: NAD Metabolism
Organism: Bacillus massiliosenegalensis JC6
5 reactions and 4 genes.
The model file names no subsystems; reactions are grouped by the subsystem or pathway that their identifiers have in BiGG, VMH, KEGG or MetaCyc, so a group may be only a fragment of its pathway.

- ATP + Deamino-NAD+ + L-Glutamine + H2O -> AMP + L-Glutamate + H+ + NAD+ + Diphosphate in the cytosol. Nicotinate-mononucleotide adenylyltransferase (EC 6.3.5.1), encoded by WP_019153751.1.
- H2O + NMN -> Phosphate + N Ribosylnicotinamide C11H15N2O5 in the cytosol. Nicotinamide ribonucleotide phosphohydrolase (EC 3.1.3.5), encoded by WP_019155548.1.
- Phosphate + N Ribosylnicotinamide C11H15N2O5 <-> H+ + Nicotinamide + Alpha-D-Ribose 1-phosphate in the cytosol. Purine nucleoside phosphorylase (EC 2.4.2.1), encoded by WP_019154376.1 or WP_019155853.1.
- ATP + Nicotinate D-ribonucleoside -> ADP + H+ + Nicotinate D-ribonucleotide in the cytosol. Nicotinate D-ribonucleotide synthase (ATP) (EC 2.7.1.173), encoded by WP_019155548.1.
- H2O + Nicotinate D-ribonucleotide -> Phosphate + Nicotinate D-ribonucleoside in the cytosol. 5'-nucleotidase (EC 3.1.3.5), encoded by WP_019155548.1.